One subsystem of AGORA2 Staphylococcus aureus subsp aureus CIG1176, a genome-scale metabolic model of Staphylococcus aureus subsp aureus CIG1176, version 2.01: 74 reactions and 32 genes.

reaction | equation | compartment | EC | gene rule | PMID
CDP-glycerol polyglycerophosphate glycerophosphotransferase | N-Acetyl-beta-D-mannosaminyl-1,4-N-acetyl-D- glucosaminyldiphosphoundecaprenol + 45 CDPglycerol ⇌ 45 CMP + 45 H+ + Prenol-45n teichoic acid | cytosol | - | unknown gene and DH40_RS10600 | -
D-alanine-polyphosphoribitol ligase | 45 D-alanine + 45 ATP + Prenol-45n teichoic acid → 45 AMP + 45 H2O + 45 Diphosphate + Prenol-45n teichoic acid-alanine substituted | cytosol | - | DH40_RS11815 and DH40_RS11810 and DH40_RS11805 and DH40_RS11820 | -
Teichoic acid D-alanine substituted export | Peptidoglycan polymer (n-1 subunits) + Prenol-45n teichoic acid-alanine substituted ⇌ glycerol teichoic acid (n=45), linked, D-ala substituted + Undecaprenyl phosphate | cytosol | - | (DH40_RS18005 or DH40_RS10595) and (DH40_RS10590 or DH40_RS18010) | -
UDP-N-acetylglucosamine:undecaprenylphosphate N-acetylglucosamine -1-phosphate transferase | UDP-N-acetyl-alpha-D-glucosamine(2-) + Undecaprenyl phosphate → UMP + Undecaprenyl diphospho N-acetyl-glucosamine | cytosol | 2.7.8.33 | DH40_RS11335 | -
Minor teichoic acid synthesis (n=30) | H2O + 30 UDP-N-acetyl-D-galactosamine(2-) + 30 UDPglucose ⇌ minor teichoic acid (acetylgalactosamine glucose phosphate, n=30) + 30 UDP + 30 UMP | cytosol | - | - | -
teichuronic acid n=45 unlinked GalNAc-GlcA repeated | 45 UDP-N-acetyl-D-galactosamine(2-) + 45 UDP-D-glucuronate ⇌ 45 H+ + teichuronic acid (GlcA + GalNac, 45 repeating unit) + 45 UDP + 45 UMP | cytosol | - | unknown genes and DH40_RS07420 and unknown genes | -
phospho-N-acetylmuramoyl-pentapeptide-transferase (gamma-glutamate) | UDP-N-acetylmuramoyl-L-alanyl-gamma-D-glutamyl-L-lysyl-D-alanyl-D-alanine + Undecaprenyl phosphate → Undecaprenyl-diphospho-N-acetylmuramoyl-L-alanyl-gamma-D-glutamyl-L-lysyl-D-alanyl-D-alanine + UMP | cytosol | 2.7.8.13 | DH40_RS13440 | -
UDP-N-acetylglucosamine-N-acetylmuramyl-(pentapeptide)pyrophosphoryl-undecaprenol N-acetylglucosamine transferase | Undecaprenyl-diphospho-N-acetylmuramoyl-L-alanyl-gamma-D-glutamyl-L-lysyl-D-alanyl-D-alanine + UDP-N-acetyl-alpha-D-glucosamine(2-) → H+ + Undecaprenyl-diphospho-N-acetylmuramoyl-(N-acetylglucosamine)-L-alanyl-gamma-D-glutamyl-L-lysyl-D-alanyl-D-alanine + UDP | cytosol | 2.4.1.227 | DH40_RS14825 | -
glutamine synthetase (uaaGgla) | ATP + Ammonium + Undecaprenyl-diphospho-N-acetylmuramoyl-(N-acetylglucosamine)-L-alanyl-gamma-D-glutamyl-L-lysyl-D-alanyl-D-alanine → ADP + H+ + phosphate + Undecaprenyl-diphospho-N-acetylmuramoyl-(N-acetylglucosamine)-L-alanyl-D-isoglutaminyl-L-lysyl-D-alanyl-D-alanine | cytosol | 6.3.1.2 | DH40_RS14095 | -
phospho-N-acetylmuramoyl-pentapeptide-transferase (meso-2,6-diaminopimelate) | Undecaprenyl phosphate + UDP-N-acetylmuramoyl-L-alanyl-D-glutamyl-meso-2,6-diaminopimeloyl-D-alanyl-D-alanine → Undecaprenyl-diphospho-N-acetylmuramoyl-L-alanyl-D-glutamyl-meso-2,6-diaminopimeloyl-D-alanyl-D-alanine + UMP | cytosol | 2.7.8.13 | DH40_RS13440 | -
UDP-N-acetylglucosamine-N-acetylmuramyl-(pentapeptide)pyrophosphoryl-undecaprenol N-acetylglucosamine transferase | UDP-N-acetyl-alpha-D-glucosamine(2-) + Undecaprenyl-diphospho-N-acetylmuramoyl-L-alanyl-D-glutamyl-meso-2,6-diaminopimeloyl-D-alanyl-D-alanine → H+ + Undecaprenyl-diphospho-N-acetylmuramoyl-(N-acetylglucosamine)-L-ala-D-glu-meso-2,6-diaminopimeloyl-D-ala-D-ala + UDP | cytosol | 2.4.1.227 | DH40_RS14825 | -
glutamine synthetase (uaagmda) | ATP + Ammonium + Undecaprenyl-diphospho-N-acetylmuramoyl-(N-acetylglucosamine)-L-ala-D-glu-meso-2,6-diaminopimeloyl-D-ala-D-ala → ADP + H+ + phosphate + Undecaprenyl-diphospho-N-acetylmuramoyl-(N-acetylglucosamine)-L-alanyl-D-glutaminyl-meso-2,6-diaminopimeloyl-D-alanyl-D-alanine | cytosol | 6.3.1.2 | DH40_RS14095 | -
Peptidoglycan subunit synthesis | Peptidoglycan polymer (n-1 subunits) + H+ + Undecaprenyl-diphospho-N-acetylmuramoyl-(N-acetylglucosamine)-L-ala-D-glu-meso-2,6-diaminopimeloyl-D-ala-D-ala → Peptidoglycan polymer (n subunits) + CO2 + Undecaprenyl diphosphate | cytosol | - | DH40_RS14995 or DH40_RS16785 | -
undecaprenyl-diphosphatase | H2O + Undecaprenyl diphosphate → H+ + phosphate + Undecaprenyl phosphate | cytosol | 3.6.1.27 | DH40_RS11005 | -
Teichoic acid glucose substituted export | Peptidoglycan polymer (n-1 subunits) + Prenol-45n teichoic acid-glucose substituted ⇌ glycerol teichoic acid (n=45), linked, glucose substituted + Undecaprenyl phosphate | cytosol | - | (DH40_RS10590 or DH40_RS18010) and (DH40_RS10595 or DH40_RS18005) | -
Teichoic acid unsubstituted export | Peptidoglycan polymer (n-1 subunits) + Prenol-45n teichoic acid ⇌ glycerol teichoic acid (n=45), linked, unsubstituted + Undecaprenyl phosphate | cytosol | - | (DH40_RS10595 or DH40_RS18005) and (DH40_RS10590 or DH40_RS18010) | -
Polyglycerol-phosphate alpha-glucosyltransferase | Prenol-45n teichoic acid + 45 UDPglucose ⇌ 45 H+ + Prenol-45n teichoic acid-glucose substituted + 45 UDP | cytosol | - | DH40_RS10210 or DH40_RS12355 or DH40_RS10215 | -
glucosamine-1-phosphate N-acetyltransferase | Acetyl-CoA + D-Glucosamine 1-phosphate → N-Acetyl-D-glucosamine 1-phosphate + CoA + H+ | cytosol | 2.3.1.157 | 931445.3.1086_5_4.peg | -
glutamine synthetase (uaaAgld) | ATP + Ammonium + Undecaprenyl-diphospho-N-acetylmuramoyl-(N-acetylglucosamine)-L-alanyl-D-glutamyl-L-lysyl-D-alanyl-D-alanine → ADP + H+ + phosphate + Undecaprenyl-diphospho-N-acetylmuramoyl-(N-acetylglucosamine)-L-alanyl-D-glutaminyl-L-lysyl-D-alanyl-D-alanine | cytosol | 6.3.1.2 | DH40_RS14095 | -
Hexadecanoyl(palmitoyl)-glycerol-3-phosphate O-acyltransferase | Glycerol 3-phosphate + fa6coa,Iso-C16:0 CoA Isohexadecanoyl-CoA ⇌ 1-hexadecanoyl-sn-glycerol 3-phosphate + CoA | cytosol | - | DH40_RS14485 and DH40_RS13680 | -
isoheptadecanoyl-UDP-glucosyltransferase (monoglucosyl) | 1,2-Diisoheptadecanoyl-sn-glycerol + UDPglucose ⇌ H+ + Monoglucosyl-1,2 diisoheptadecanoylglycerol + UDP | cytosol | - | DH40_RS12245 | -
isoheptadecanoyl-UDP-glucosyltransferase (diglucosyl) | Monoglucosyl-1,2 diisoheptadecanoylglycerol + UDPglucose ⇌ Diglucosyl-1,2 diisoheptadecanoylglycerol + H+ + UDP | cytosol | - | DH40_RS12245 | -
isoheptadecanoyl-lipoteichoic acid synthesis (n=24), linked, unsubstituted | 24 CDPglycerol + Diglucosyl-1,2 diisoheptadecanoylglycerol ⇌ 24 CMP + 24 H+ + Isoheptadecanoyllipoteichoic acid (n=24), linked, unsubstituted | cytosol | 2.7.8.12 | - | -
Isoheptadecanoyl-lipoteichoic acid synthesis n=24 linked glucose substituted | Isoheptadecanoyllipoteichoic acid (n=24), linked, unsubstituted + 24 UDPglucose ⇌ 24 H+ + Isoheptadecanoyllipoteichoic acid (n=24), linked, glucose substituted + 24 UDP | cytosol | - | DH40_RS10210 or DH40_RS10215 or DH40_RS12355 | -
Isoheptadecanoyl-lipoteichoic acid synthesis n=24 unlinked D-alanine substituted | 24 D-alanine + 24 ATP + Isoheptadecanoyllipoteichoic acid (n=24), linked, unsubstituted → 24 AMP + 24 H2O + Isoheptadecanoyllipoteichoic acid (n=24), linked, D-alanine substituted + 24 Diphosphate | cytosol | - | DH40_RS11820 | -
isoheptadecanoyl-lipoteichoic acid synthesis (n=24), linked, N-acetylglucosamine substituted | Isoheptadecanoyllipoteichoic acid (n=24), linked, unsubstituted + 24 UDP-N-acetyl-alpha-D-glucosamine(2-) ⇌ 24 H+ + Isoheptadecanoyllipoteichoic acid (n=24), linked, N-acetyl-D-glucosamine + 24 UDP | cytosol | 2.7.8.- | DH40_RS11335 | -
isopentadecanoyl-UDP-glucosyltransferase (monoglucosyl) | 1,2-Diisopentadecanoyl-sn-glycerol + UDPglucose ⇌ H+ + Monoglucosyl-1,2 diisopentadecanoylglycerol + UDP | cytosol | - | DH40_RS12245 | -
isopentadecanoyl-UDP-glucosyltransferase (diglucosyl) | Monoglucosyl-1,2 diisopentadecanoylglycerol + UDPglucose ⇌ Diglucosyl-1,2 diisopentadecanoylglycerol + H+ + UDP | cytosol | - | DH40_RS12245 | -
isotetradecanoyl-UDP-glucosyltransferase (monoglucosyl) | 1,2-Diisotetradecanoyl-sn-glycerol + UDPglucose ⇌ H+ + Monoglucosyl-1,2 diisotetradecanoylglycerol + UDP | cytosol | - | DH40_RS12245 | -
isotetradecanoyl-UDP-glucosyltransferase (diglucosyl) | Monoglucosyl-1,2 diisotetradecanoylglycerol + UDPglucose ⇌ Diglucosyl-1,2 diisotetradecanoylglycerol + H+ + UDP | cytosol | - | DH40_RS12245 | -
isohexadecanoyl-UDP-glucosyltransferase (monoglucosyl) | 1,2-Diisohexadecanoyl-sn-glycerol + UDPglucose ⇌ H+ + Monoglucosyl-1,2 diisohexadecanoylglycerol + UDP | cytosol | - | DH40_RS12245 | -
isohexadecanoyl-UDP-glucosyltransferase (diglucosyl) | Monoglucosyl-1,2 diisohexadecanoylglycerol + UDPglucose ⇌ Diglucosyl-1,2 diisohexadecanoylglycerol + H+ + UDP | cytosol | - | DH40_RS12245 | -
Myristoyl-UDP-glucosyltransferase monoglucosyl | 1,2-Diacyl-sn-glycerol (ditetradecanoyl, n-C14:0) + UDPglucose ⇌ H+ + Monoglucosyl-1,2 dimyristoylglycerol + UDP | cytosol | - | DH40_RS12245 | -
Myristoyl-UDP-glucosyltransferase diglucosyl | Monoglucosyl-1,2 dimyristoylglycerol + UDPglucose ⇌ Diglucosyl-1,2 dimyristoylglycerol + H+ + UDP | cytosol | - | DH40_RS12245 | -
phosphoglucosamine mutase | D-Glucosamine 1-phosphate ⇌ D-Glucosamine 6-phosphate | cytosol | 5.4.2.10 | 931445.3.2688_3.peg or 931445.3.326_3.peg | -
Palmitoyl-UDP-glucosyltransferase monoglucosyl | 1,2-Diacyl-sn-glycerol (dihexadecanoyl, n-C16:0) + UDPglucose ⇌ H+ + Monoglucosyl-1,2 dipalmitoylglycerol + UDP | cytosol | - | DH40_RS12245 | -
Palmitoyl-UDP-glucosyltransferase diglucosyl | Monoglucosyl-1,2 dipalmitoylglycerol + UDPglucose ⇌ Diglucosyl-1,2 dipalmitoylglycerol + H+ + UDP | cytosol | - | DH40_RS12245 | -
Stearoyl-glycerol-3-phosphate O-acyltransferase | Glycerol 3-phosphate + Stearoyl-CoA (n-C18:0CoA) → 1-octadecanoyl-sn-glycerol 3-phosphate + CoA | cytosol | - | DH40_RS13680 and DH40_RS14485 | -
Stearoyl-UDP-glucosyltransferase monoglucosyl | 1,2-Diacyl-sn-glycerol (dioctadecanoyl, n-C18:0) + UDPglucose → H+ + Monoglucosyl-1,2 distearoylglycerol + UDP | cytosol | - | DH40_RS12245 | -
Stearoyl-UDP-glucosyltransferase diglucosyl | Monoglucosyl-1,2 distearoylglycerol + UDPglucose → Diglucosyl-1,2 distearoylglycerol + H+ + UDP | cytosol | - | DH40_RS12245 | -
stearoyl-lipoteichoic acid synthesis (n=24), linked, unsubstituted | 24 CDPglycerol + Diglucosyl-1,2 distearoylglycerol ⇌ 24 CMP + 24 H+ + Stearoyllipoteichoic acid (n=24), linked, unsubstituted | cytosol | 2.7.8.12 | - | -
Stearoyl-lipoteichoic acsd synthesis n=24 linked glucose substituted | Stearoyllipoteichoic acid (n=24), linked, unsubstituted + 24 UDPglucose ⇌ 24 H+ + Stearoyllipoteichoic acid (n=24), linked, glucose substituted + 24 UDP | cytosol | - | DH40_RS10210 or DH40_RS12355 or DH40_RS10215 | -
Stearoyl-lipoteichoic acid synthesis n=24 unlinked D-alanine substituted | 24 D-alanine + 24 ATP + Stearoyllipoteichoic acid (n=24), linked, unsubstituted → 24 AMP + 24 H2O + 24 Diphosphate + Stearoyllipoteichoic acid (n=24), linked, D-alanine substituted | cytosol | - | DH40_RS11820 | -
stearoyl-lipoteichoic acid synthesis (n=24), linked, N-acetylglucosamine substituted | Stearoyllipoteichoic acid (n=24), linked, unsubstituted + 24 UDP-N-acetyl-alpha-D-glucosamine(2-) ⇌ 24 H+ + Stearoyllipoteichoic acid (n=24), linked, N-acetyl-D-glucosamine + 24 UDP | cytosol | 2.7.8.- | DH40_RS11335 | -
Tetradecanoyl-CoA(myristoyl)-glycerol-3-phosphate O-acyltransferase | Glycerol 3-phosphate + Tetradecanoyl-CoA (n-C14:0CoA) ⇌ 1-tetradecanoyl-sn-glycerol 3-phosphate + CoA | cytosol | - | DH40_RS14485 and DH40_RS13680 | -
anteisoheptadecanoyl-lipoteichoic acid synthesis (n=24), linked, unsubstituted | 24 CDPglycerol + Diglucosyl-1,2 dianteisoheptadecanoylglycerol ⇌ Anteisoheptadecanoyllipoteichoic acid (n=24), linked, unsubstituted + 24 CMP + 24 H+ | cytosol | 2.7.8.12 | - | -
Anteisoheptadecanoyl-lipoteichoic acid synthesis n=24 linked glucose substituted | Anteisoheptadecanoyllipoteichoic acid (n=24), linked, unsubstituted + 24 UDPglucose ⇌ Anteisoheptadecanoyllipoteichoic acid (n=24), linked, glucose substituted + 24 H+ + 24 UDP | cytosol | - | DH40_RS12355 or DH40_RS10215 or DH40_RS10210 | -
Anteisoheptadecanoyl-lipoteichoic acid synthesis n=24 unlinked D-alanine substituted | Anteisoheptadecanoyllipoteichoic acid (n=24), linked, unsubstituted + 24 D-alanine + 24 ATP → Anteisoheptadecanoyllipoteichoic acid (n=24), linked, D-alanine substituted + 24 AMP + 24 H2O + 24 Diphosphate | cytosol | - | DH40_RS11820 | -
anteisoheptadecanoyl-lipoteichoic acid synthesis (n=24), linked, N-acetylglucosamine substituted | Anteisoheptadecanoyllipoteichoic acid (n=24), linked, unsubstituted + 24 UDP-N-acetyl-alpha-D-glucosamine(2-) ⇌ Anteisoheptadecanoyllipoteichoic acid (n=24), linked, N-acetyl-D-glucosamine + 24 H+ + 24 UDP | cytosol | 2.7.8.- | DH40_RS11335 | -
Myristoyl-lipoteichoic acid synthesis n=24 linked glucose substituted | Myristoyllipoteichoic acid (n=24), linked, unsubstituted + 24 UDPglucose ⇌ 24 H+ + Myristoyllipoteichoic acid (n=24), linked, glucose substituted + 24 UDP | cytosol | - | DH40_RS12355 or DH40_RS10215 or DH40_RS10210 | -
Palmitoyl-lipoteichoic acid synthesis n=24 linked glucose substituted | Palmitoyllipoteichoic acid (n=24), linked, unsubstituted + 24 UDPglucose ⇌ 24 H+ + Palmitoyllipoteichoic acid (n=24), linked, glucose substituted + 24 UDP | cytosol | - | DH40_RS10210 or DH40_RS10215 or DH40_RS12355 | -
Anteisopentadecanoyl-lipoteichoic acid synthesis n=24 linked glucose substituted | Anteisopentadecanoyllipoteichoic acid (n=24), linked, unsubstituted + 24 UDPglucose ⇌ Anteisopentadecanoyllipoteichoic acid (n=24), linked, glucose substituted + 24 H+ + 24 UDP | cytosol | - | DH40_RS10215 or DH40_RS12355 or DH40_RS10210 | -
Isotetradecanoyl-lipoteichoic acid synthesis n=24 linked glucose substituted | Isotetradecanoyllipoteichoic acid (n=24), linked, unsubstituted + 24 UDPglucose ⇌ 24 H+ + Isotetradecanoyllipoteichoic acid (n=24), linked, glucose substituted + 24 UDP | cytosol | - | DH40_RS10210 or DH40_RS10215 or DH40_RS12355 | -
Isopentadecanoyl-lipoteichoic acid synthesis n=24 linked glucose substituted | Isopentadecanoyllipoteichoic acid (n=24), linked, unsubstituted + 24 UDPglucose ⇌ 24 H+ + Isopentadecanoyllipoteichoic acid (n=24), linked, glucose substituted + 24 UDP | cytosol | - | DH40_RS10210 or DH40_RS10215 or DH40_RS12355 | -
Isohexadecanoyl-lipoteichoic acid synthesis n=24 linked glucose substituted | Isohexadecanoyllipoteichoic acid (n=24), linked, unsubstituted + 24 UDPglucose ⇌ 24 H+ + Isohexadecanoyllipoteichoic acid (n=24), linked, glucose substituted + 24 UDP | cytosol | - | DH40_RS10210 or DH40_RS10215 or DH40_RS12355 | -
Myristoyl-lipoteichoic acid synthesis n=24 unlinked D-alanine substituted | 24 D-alanine + 24 ATP + Myristoyllipoteichoic acid (n=24), linked, unsubstituted → 24 AMP + 24 H2O + Myristoyllipoteichoic acid (n=24), linked, D-alanine substituted + 24 Diphosphate | cytosol | - | DH40_RS11820 | -
Palmitoyl-lipoteichoic acid synthesis n=24 unlinked D-alanine substituted | 24 D-alanine + 24 ATP + Palmitoyllipoteichoic acid (n=24), linked, unsubstituted → 24 AMP + 24 H2O + Palmitoyllipoteichoic acid (n=24), linked, D-alanine substituted + 24 Diphosphate | cytosol | - | DH40_RS11820 | -
Anteisopentadecanoyl-lipoteichoic acid synthesis n=24 unlinked D-alanine substituted | Anteisopentadecanoyllipoteichoic acid (n=24), linked, unsubstituted + 24 D-alanine + 24 ATP → Anteisopentadecanoyllipoteichoic acid (n=24), linked, D-alanine substituted + 24 AMP + 24 H2O + 24 Diphosphate | cytosol | - | DH40_RS11820 | -
Isotetradecanoyl-lipoteichoic acid synthesis n=24 unlinked D-alanine substituted | 24 D-alanine + 24 ATP + Isotetradecanoyllipoteichoic acid (n=24), linked, unsubstituted → 24 AMP + 24 H2O + Isotetradecanoyllipoteichoic acid (n=24), linked, D-alanine substituted + 24 Diphosphate | cytosol | - | DH40_RS11820 | -
Isopentadecanoyl-lipoteichoic acid synthesis n=24 unlinked D-alanine substituted | 24 D-alanine + 24 ATP + Isopentadecanoyllipoteichoic acid (n=24), linked, unsubstituted → 24 AMP + 24 H2O + Isopentadecanoyllipoteichoic acid (n=24), linked, D-alanine substituted + 24 Diphosphate | cytosol | - | DH40_RS11820 | -
Isohexadecanoyl-lipoteichoic acid synthesis n=24 unlinked D-alanine substituted | 24 D-alanine + 24 ATP + Isohexadecanoyllipoteichoic acid (n=24), linked, unsubstituted → 24 AMP + 24 H2O + Isohexadecanoyllipoteichoic acid (n=24), linked, D-alanine substituted + 24 Diphosphate | cytosol | - | DH40_RS11820 | -
myristoyl-lipoteichoic acid synthesis (n=24), linked, N-acetylglucosamine substituted | Myristoyllipoteichoic acid (n=24), linked, unsubstituted + 24 UDP-N-acetyl-alpha-D-glucosamine(2-) ⇌ 24 H+ + Myristoyllipoteichoic acid (n=24), linked, N-acetyl-D-glucosamine + 24 UDP | cytosol | 2.7.8.- | DH40_RS11335 | -
palmitoyl-lipoteichoic acid synthesis (n=24), linked, N-acetylglucosamine substituted | Palmitoyllipoteichoic acid (n=24), linked, unsubstituted + 24 UDP-N-acetyl-alpha-D-glucosamine(2-) ⇌ 24 H+ + Palmitoyllipoteichoic acid (n=24), linked, N-acetyl-D-glucosamine + 24 UDP | cytosol | 2.7.8.- | DH40_RS11335 | -
anteisopentadecanoyl-lipoteichoic acid synthesis (n=24), linked, N-acetylglucosamine substituted | Anteisopentadecanoyllipoteichoic acid (n=24), linked, unsubstituted + 24 UDP-N-acetyl-alpha-D-glucosamine(2-) ⇌ Anteisopentadecanoyllipoteichoic acid (n=24), linked, N-acetyl-D-glucosamine + 24 H+ + 24 UDP | cytosol | 2.7.8.- | DH40_RS11335 | -
isotetradecanoyl-lipoteichoic acid synthesis (n=24), linked, N-acetylglucosamine substituted | Isotetradecanoyllipoteichoic acid (n=24), linked, unsubstituted + 24 UDP-N-acetyl-alpha-D-glucosamine(2-) ⇌ 24 H+ + Isotetradecanoyllipoteichoic acid (n=24), linked, N-acetyl-D-glucosamine + 24 UDP | cytosol | 2.7.8.- | DH40_RS11335 | -
isopentadecanoyl-lipoteichoic acid synthesis (n=24), linked, N-acetylglucosamine substituted | Isopentadecanoyllipoteichoic acid (n=24), linked, unsubstituted + 24 UDP-N-acetyl-alpha-D-glucosamine(2-) ⇌ 24 H+ + Isopentadecanoyllipoteichoic acid (n=24), linked, N-acetyl-D-glucosamine + 24 UDP | cytosol | 2.7.8.- | DH40_RS11335 | -
isohexadecanoyl-lipoteichoic acid synthesis (n=24), linked, N-acetylglucosamine substituted | Isohexadecanoyllipoteichoic acid (n=24), linked, unsubstituted + 24 UDP-N-acetyl-alpha-D-glucosamine(2-) ⇌ 24 H+ + Isohexadecanoyllipoteichoic acid (n=24), linked, N-acetyl-D-glucosamine + 24 UDP | cytosol | 2.7.8.- | DH40_RS11335 | -
UDP-N-acetylenolpyruvoylglucosamine reductase | H+ + NADPH + UDP-N-acetyl-3-O-(1-carboxyvinyl)-D-glucosamine → NADP+ + UDP-N-acetylmuramate | cytosol | 1.1.1.158 | DH40_RS11290 | -
UDP-N-acetylmuramoyl-L-alanine synthetase | L-alanine + ATP + UDP-N-acetylmuramate → ADP + H+ + phosphate + UDP-N-acetylmuramoyl-L-alanine | cytosol | 6.3.2.8 | DH40_RS16855 | -
UDP-N-acetylmuramoyl-L-alanyl-D-glutamate synthetase | ATP + D-Glutamate + UDP-N-acetylmuramoyl-L-alanine → ADP + H+ + phosphate + UDP-N-acetylmuramoyl-L-alanyl-D-glutamate | cytosol | 6.3.2.9 | DH40_RS13445 | -
UDP-N-acetylmuramoyl-L-alanyl-D-glutamyl-meso-2,6-diaminopimelate synthetase | meso-2,6-Diaminoheptanedioate + ATP + UDP-N-acetylmuramoyl-L-alanyl-D-glutamate → ADP + H+ + phosphate + UDP-N-acetylmuramoyl-L-alanyl-D-gamma-glutamyl-meso-2,6-diaminopimelate | cytosol | 6.3.2.13 | - | -
UDP-N-acetylmuramoyl-L-alanyl-D-glutamyl-meso-2,6-diaminopimeloyl-D-alanyl-D-alanine synthetase | D-Alanyl-D-alanine + ATP + UDP-N-acetylmuramoyl-L-alanyl-D-gamma-glutamyl-meso-2,6-diaminopimelate → ADP + H+ + phosphate + UDP-N-acetylmuramoyl-L-alanyl-D-glutamyl-meso-2,6-diaminopimeloyl-D-alanyl-D-alanine | cytosol | 6.3.2.15 | - | -
Undecaprenyl diphosphate synthase | Farnesyl diphosphate + 8 Isopentenyl diphosphate → 8 Diphosphate + Undecaprenyl diphosphate | cytosol | 2.5.1.31 | DH40_RS13855 | -
URFGTT | 2-Octaprenyl-6-methoxy-1,4-benzoquinone + S-Adenosyl-L-methionine → 2-Octaprenyl-3-methyl-6-methoxy-1,4-benzoquinone + S-Adenosyl-L-homocysteine + H+ | cytosol | 2.1.1.- | 931445.3.2151_13.peg or 931445.3.818_13.peg | -

Subsystem: Cell wall biosynthesis